A KEGG organism pathway
Organism: Halobacillus shinanisalinarum (Prokaryotes > Bacteria > Bacilli > Halobacillus)
Projected from a reference pathway through KEGG orthologs, so not all of it need apply to this organism.

Reaction sequence 1:
Step 1: Nitrate => Nitrite. Nitrite + Acceptor + H2O <=> Nitrate + Reduced acceptor (R00798, EC 1.7.99.-). Catalysed by assimilatory nitrate reductase catalytic subunit: MUO14_02665.
Step 2: Nitrite => Ammonia. Ammonia + 3 NAD+ + 2 H2O <=> Nitrite + 3 NADH + 3 H+ (R00787, EC 1.7.1.4). Catalysed by nitrite reductase [NAD(P)H] small subunit: nirD (MUO14_02650); nitrite reductase [NAD(P)H] large subunit: nirB (MUO14_02655), MUO14_02670, MUO14_02675. Alternatively: Ammonia + 3 NADP+ + 2 H2O <=> Nitrite + 3 NADPH + 3 H+ (R00789, EC 1.7.1.4). Catalysed by nitrite reductase [NAD(P)H] small subunit: nirD; nitrite reductase [NAD(P)H] large subunit: nirB, MUO14_02670, MUO14_02675.

The pathway described above: Nitrogen cycle - Halobacillus shinanisalinarum
KEGG pathway hshi01310
Class: Pathway map

This map is essentially the same as map00910 Nitrogen metabolism, but an emphasis here is how chemical compounds are transformed as a biogeochemical cycle and how different microorganisms are involved in specific transformation processes represented by KEGG module M numbers. They include: nitrogen fixation of converting atmospheric nitrogen to ammonia by diazotrophs, such as Rhizobium and Klebsiella, nitrification or oxidation of ammonia to nitrite and nitrate by denitrifying bacteria, such as Nitrosospira, denitrification or reduction of nitrate ultimately to molecular nitrogen by denitrifying bacteria, such as Pseudomonas, dissimilatory nitrate reduction from nitrate to ammonia by many bacteria including Enterobacteria, and annamox or anaerobic ammonium oxidation for conversion of nitrite and ammonium ion directly to molecular nitrogen by certain Planctomycetota. In the nitrogen cycle, eukaryotes are involved only in the energy-consuming assimilatory nitrate reduction. More details of organism groups responsible for each transformation step can be viewed from Taxonomy mapping.

Modules complete in this genome:
- Assimilatory nitrate reduction, nitrate => ammonia (M00531)
